Glutamate metabolism in Corynebacterium glutamicum ATCC 13032
Subsystem of eciCG875 (xueliang20/MPECMM), a genome-scale metabolic model of Corynebacterium glutamicum ATCC 13032. It holds 8 reactions and 4 genes.
The model file names no subsystems; reactions are grouped by the subsystem or pathway that their identifiers have in BiGG, VMH, KEGG or MetaCyc, so a group may be only a fragment of its pathway.

1. Glutamate dehydrogenase (NADP) (GLUDy_No1), EC 1.4.1.13, 1.4.1.3, 1.4.1.4
   H+ [cytosol] + Ammonium [cytosol] + NADPH [cytosol] + 2-Oxoglutarate [cytosol] + 1.3885e-06 prot_P31026 -> H2O [cytosol] + NADP+ [cytosol] + L-Glutamate [cytosol]

2. glutamine synthetase (GLNS), EC 6.3.1.2
   ATP + Ammonium + L-Glutamate -> H+ + ADP + Phosphate + L-Glutamine  (cytosol)
   Genes: cg2429 and cg2447 Closed in the default model.

3. glutamate synthase (NADPH) (GLUSy), EC 1.4.1.13
   H+ + NADPH + 2-Oxoglutarate + L-Glutamine -> NADP+ + 2 L-Glutamate  (cytosol)
   Genes: cg0229 and cg0230 Closed in the default model.

4. Glutamine synthetase (GLNS_No1), EC 6.3.1.2
   ATP [cytosol] + Ammonium [cytosol] + L-Glutamate [cytosol] + 1.03408e-05 prot_Q79VE3 -> H+ [cytosol] + ADP [cytosol] + Phosphate [cytosol] + L-Glutamine [cytosol]

5. Glutamate synthase (NADPH) (GLUSy_No1), EC 1.4.1.13
   H+ [cytosol] + NADPH [cytosol] + 2-Oxoglutarate [cytosol] + L-Glutamine [cytosol] + 1.13935e-05 prot_Q8NTW8 + 4.77194e-06 prot_Q8NTW7 -> NADP+ [cytosol] + 2 L-Glutamate [cytosol]

6. Glutamine synthetase (GLNS_No2), EC 6.3.1.2
   ATP [cytosol] + Ammonium [cytosol] + L-Glutamate [cytosol] + 6.80311e-05 prot_Q8NNH4 -> H+ [cytosol] + ADP [cytosol] + Phosphate [cytosol] + L-Glutamine [cytosol]

7. Glutaminase (GLUN_No1), EC 1.4.1.13, 1.4.7.1, 3.5.1.2
   H2O [cytosol] + L-Glutamine [cytosol] + 3.59716e-06 prot_Q8NMI4 -> Ammonium [cytosol] + L-Glutamate [cytosol]

8. Glutaminase (GLUN_No2), EC 1.4.1.13, 1.4.7.1, 3.5.1.2
   H2O [cytosol] + L-Glutamine [cytosol] + 3.59716e-06 prot_Q8NMT3 -> Ammonium [cytosol] + L-Glutamate [cytosol]

Genes: cg2429, cg2447, cg0229, cg0230